Propanoate metabolism - Novosphingobium sp. ES2-1
KEGG pathway novo00640
Organism: Novosphingobium sp. ES2-1 (Prokaryotes > Bacteria > Alphaproteobacteria > Novosphingobium)
The steps and any description are KEGG's general ones. This genome's genes are matched to them by orthology.
Only part of this genome's gene assignments is listed here.
Class: Metabolism > Carbohydrate metabolism

[Propanoyl-CoA metabolism, propanoyl-CoA => succinyl-CoA (module M00741, complete in this genome)]
1. Propanoyl-CoA => (S)-Methylmalonyl-CoA. ATP + Propanoyl-CoA + HCO3- <=> ADP + Orthophosphate + (S)-Methylmalonyl-CoA (R01859, EC 6.4.1.3). Catalysed by propionyl-CoA carboxylase alpha subunit: IM701_12405; propionyl-CoA carboxylase beta subunit: IM701_12430.
2. (S)-Methylmalonyl-CoA <=> (R)-Methylmalonyl-CoA. (R)-Methylmalonyl-CoA <=> (S)-Methylmalonyl-CoA (R02765, EC 5.1.99.1). Catalysed by methylmalonyl-CoA/ethylmalonyl-CoA epimerase: mce (IM701_12420).
3. (R)-Methylmalonyl-CoA <=> Succinyl-CoA (R00833, EC 5.4.99.2). Catalysed by methylmalonyl-CoA mutase: scpA (IM701_12415).

[Further reactions]
Propenoyl-CoA <=> 3-Hydroxypropionyl-CoA. 3-Hydroxypropionyl-CoA <=> Propenoyl-CoA + H2O (R03045, EC 4.2.1.17). Catalysed by enoyl-CoA hydratase: IM701_12155.
3-Oxopropanoate => Acetyl-CoA. 3-Oxopropanoate + CoA + NAD+ <=> Acetyl-CoA + CO2 + NADH + H+ (R00705, EC 1.2.1.18, 1.2.1.27). Catalysed by malonate-semialdehyde dehydrogenase (acetylating) / methylmalonate-semialdehyde dehydrogenase: IM701_12180.
3-Oxopropanoate => Acetyl-CoA. 3-Oxopropanoate + CoA + NADP+ <=> Acetyl-CoA + CO2 + NADPH + H+ (R00706, EC 1.2.1.18). Catalysed by malonate-semialdehyde dehydrogenase (acetylating) / methylmalonate-semialdehyde dehydrogenase: IM701_12180.
(Z)-But-2-ene-1,2,3-tricarboxylate <=> (2S,3R)-3-Hydroxybutane-1,2,3-tricarboxylate. (2S,3R)-3-Hydroxybutane-1,2,3-tricarboxylate <=> (Z)-But-2-ene-1,2,3-tricarboxylate + H2O (R04425, EC 4.2.1.99). Catalysed by aconitate hydratase A / 2-methylisocitrate dehydratase: acnA (IM701_14195).
(2S,3R)-3-Hydroxybutane-1,2,3-tricarboxylate <=> Succinate. (2S,3R)-3-Hydroxybutane-1,2,3-tricarboxylate <=> Pyruvate + Succinate (R00409, EC 4.1.3.30). Catalysed by isocitrate/methylisocitrate lyase: IM701_03815.
Propanoyl-CoA <=> Propionyladenylate. Propionyladenylate + CoA <=> AMP + Propanoyl-CoA (R00926, EC 6.2.1.1). Catalysed by acetyl-CoA synthetase: acs (IM701_12655).
Propionyladenylate <=> Propanoate. ATP + Propanoate <=> Diphosphate + Propionyladenylate (R01354, EC 6.2.1.1). Catalysed by acetyl-CoA synthetase: acs.
Propanoate <=> Propanoyl-CoA. ATP + Propanoate + CoA <=> ADP + Orthophosphate + Propanoyl-CoA (R00920, EC 6.2.1.13). Catalysed by acetate---CoA ligase (ADP-forming): IM701_01560.
Thiamin diphosphate + 2-Oxobutanoate => 2-(alpha-Hydroxypropyl)thiamine diphosphate. 2-Oxobutanoate + Thiamin diphosphate <=> 2-(alpha-Hydroxypropyl)thiamine diphosphate + CO2 (R10996, EC 1.2.4.4). Catalysed by 2-oxoisovalerate dehydrogenase E1 component subunit alpha: IM701_07375; 2-oxoisovalerate dehydrogenase E1 component subunit beta: IM701_07370; 2-oxoisovalerate dehydrogenase E1 component: IM701_03880.
2-(alpha-Hydroxypropyl)thiamine diphosphate + Enzyme N6-(lipoyl)lysine <=> Enzyme N6-(S-propyldihydrolipoyl)lysine + Thiamin diphosphate (R10997, EC 1.2.4.4). Catalysed by 2-oxoisovalerate dehydrogenase E1 component subunit alpha: IM701_07375; 2-oxoisovalerate dehydrogenase E1 component subunit beta: IM701_07370; 2-oxoisovalerate dehydrogenase E1 component: IM701_03880.
Enzyme N6-(S-propyldihydrolipoyl)lysine => Enzyme N6-(dihydrolipoyl)lysine + Propanoyl-CoA. Propanoyl-CoA + Enzyme N6-(dihydrolipoyl)lysine <=> CoA + Enzyme N6-(S-propyldihydrolipoyl)lysine (R10998, EC 2.3.1.168). Catalysed by 2-oxoisovalerate dehydrogenase E2 component (dihydrolipoyl transacylase): IM701_07365.
Enzyme N6-(dihydrolipoyl)lysine => Enzyme N6-(lipoyl)lysine. Enzyme N6-(dihydrolipoyl)lysine + NAD+ <=> Enzyme N6-(lipoyl)lysine + NADH + H+ (R07618, EC 1.8.1.4). Catalysed by dihydrolipoyl dehydrogenase: lpdA (IM701_07145), lpdA (IM701_10785).
Acetyl-CoA => Malonyl-CoA. ATP + Acetyl-CoA + HCO3- <=> ADP + Orthophosphate + Malonyl-CoA (R00742, EC 6.4.1.2). Catalysed by acetyl-CoA carboxylase, biotin carboxylase subunit: accC (IM701_06690), IM701_08440; acetyl-CoA carboxylase carboxyl transferase subunit alpha: IM701_08220; acetyl-CoA carboxylase carboxyl transferase subunit beta: IM701_11615; acetyl-CoA carboxylase biotin carboxyl carrier protein: IM701_06695.
(S)-Methylmalonate semialdehyde => Propanoyl-CoA. (S)-Methylmalonate semialdehyde + CoA + NAD+ <=> Propanoyl-CoA + CO2 + NADH + H+ (R00935, EC 1.2.1.27). Catalysed by malonate-semialdehyde dehydrogenase (acetylating) / methylmalonate-semialdehyde dehydrogenase: IM701_12180.
Succinate <=> Succinyl-CoA. ATP + Succinate + CoA <=> ADP + Orthophosphate + Succinyl-CoA (R00405, EC 6.2.1.5). Catalysed by succinyl-CoA synthetase alpha subunit: sucD (IM701_04770), sucD (IM701_10770); succinyl-CoA synthetase beta subunit: sucC (IM701_00875), sucC (IM701_04775).

[Modules complete in this genome]
Propanoyl-CoA metabolism, propanoyl-CoA => succinyl-CoA (M00741)
